Exchange and demand reactions in Catonella morbi ATCC 51271
Subsystem of EMBL GEMs Catonella morbi ATCC 51271, a genome-scale metabolic model of Catonella morbi ATCC 51271. It holds 157 reactions.

Boundary reactions, extracellular space, both ways: (S)-Propane-1,2-diol; D-Glucose; H2O; Meso-2,6-Diaminoheptanedioate; H+; 2 Hydroxymethyl phenol; 2-Phosphoglycolate; L-Leucine; 3-Methylbutanoic acid; 3-Oxoadipate; 4-Aminobenzoate; L-Alanine; Chloride; Dextrin; L-Arabinose; L Arabinitol; 4-Aminobutanoate; Acetaldehyde; Acetate; Choline; Phosphate; Riboflavin; Ammonium; Adenine; D-Alanyl-D-alanine; L-Asparagine; D-Alanine; Glycine; L-Threonine; L-Arginine; D-Allose; Cys-Gly; Maltose; Maltotriose; Starch n=1200 repeat units (300 repeat units amylose, 900 repeat units amylopectin, corresponds to potatoe starch); Amylose (n=300 repeat units, alpha-1,4-glc); D Arabinose; Fe3+; Arbutin; L-Lysine; Ornithine; Potassium; L-Proline; Beta-Alanine; Cellobiose; Methanol; Butyrate (n-C4:0); Benzoate; Calcium; 1,5-Diaminopentane; Choline sulfate; Citrate; Magnesium; Mn2+; Co2+; Zinc; Succinate; Formate; CO2; Coenzyme A; Cu2+; Hydrogen cyanide; O2; L-Glutamate; Cytidine; 2-Dehydro-3-deoxy-D-gluconate; D-Lactate; Deoxyribose; DTMP; Ethanol; H2; Fe2+; Enterochelin; Fe-enterobactin; Folate; D-Fructose; Fructoselysine; L-Fucose; D-Galactose; Galactitol; Reduced glutathione; D-Glucuronate; Beta-1,3/1,4-glucan (Barley, n=6, Glc beta1->3,4 Glc); Beta-1,3/1,4-glucan (Barley, n=4, Glc beta1->3,4 Glc); Glycerol 3-phosphate; Glycine betaine; Glycolate; Glycogen (n=1500 repeat units) (glc alpha 1,4/6 glc); Glycerol; Oxidized glutathione; Hydrogen peroxide; Guanine; Hydrogen sulfide; 4-Hydroxyphenylacetate; Hydroquinone; Hypoxanthine; Isobutyrate; Indole 3 acetaldehyde; L-Isoleucine; Lactose; L-Lactate; Laminaribiose; D-Malate; Maltopentaose; Mannotetraose; Two linked disacharide pentapeptide murein units (uncrosslinked, middle of chain); Two disacharide linked murein units, pentapeptide crosslinked tetrapeptide (A2pm->D-ala) (middle of chain); Two disacharide linked murein units, pentapeptide corsslinked tripeptide (A2pm->A2pm) (middle of chain); Three linked disacharide pentapeptide murein units (uncrosslinked, middle of chain); Three disacharide linked murein units (pentapeptide crosslinked tetrapeptide (A2pm->D-ala) tetrapeptide corsslinked tetrapeptide (A2pm->D-ala)) (middle of chain); Two disacharide linked murein units, tetrapeptide corsslinked tetrapeptide (A2pm->D-ala) (middle of chain); Three disacharide linked murein units (tetrapeptide crosslinked tetrapeptide (A2pm->D-ala) & tetrapeptide corsslinked tetrapeptide (A2pm->D-ala)) (middle of chain); Two linked disacharide pentapeptide and tetrapeptide murein units (uncrosslinked, middle of chain); Two linked disacharide tetrapeptide murein units (uncrosslinked, middle of chain); Two linked disacharide tetrapeptide and tripeptide murein units (uncrosslinked, middle of chain); Two linked disacharide pentapeptide and tripeptide murein units (uncrosslinked, middle of chain); Melibiose; L-Methionine; L methionine R oxide; Undecaprenyl-diphospho-N-acetylmuramoyl-(N-acetylglucosamine)-L-ala-D-glu-meso-2,6-diaminopimeloyl-D-ala-D-ala; Undecaprenyl diphosphate; Nitrous oxide; Nitrite; Nitrate; Nitric oxide; Undecaprenyl diphosphate galactose-rhamnose-mannose-abequose-acetyl; Phthiocerol dimycocerosate A (Mtb); Propionate (n-C3:0); Psicoselysine; Pullulan (n=1200 repeat units, alpha-1,4 and alph-1,6 bounds); Pyruvate; Sulfate; L-Valine; Raffinose; Spermidine; Thiocyanate; D-Ribose; L-Rhamnose; Salmochelin-S4-Fe-III; Salmochelin-S4; Salicin; Sulfite; Sulfur; L-tartrate; Trimethylamine; Trimethylamine N-oxide; Toluene; Thiosulfate; Undecaprenyl phosphate; Xylotriose.
Boundary reactions, extracellular space, both ways: D-Xylose; Xylobiose; L-Xylulose.
Boundary reactions, cytosol, leaves the system: 4-Hydroxy-benzyl alcohol; 5'-deoxyribose; 4-hydroxy-5-methyl-3(2H)-furanone; (2R,4S)-2-methyl-2,3,3,4-tetrahydroxytetrahydrofuran.